One subsystem of Path2Models BMID000000142735, a genome-scale metabolic model of Chlamydia trachomatis L2b/Ams3: 1 reaction and 1 gene.
The model assigns no subsystems; reactions are grouped by the KEGG pathway of their KEGG reaction, so a group may be only a fragment of its pathway. Arrows are two-way because the pipeline did not curate directions.

reaction | equation | compartment | EC | gene rule | PMID
L-Phenylalanine:2-oxoglutarate aminotransferase | 2-oxoglutarate + L-phenylalanine <=> keto-phenylpyruvate + L-glutamate | intracellular | 2.6.1.1, 2.6.1.24, 2.6.1.42, 2.6.1.5, 2.6.1.57, 2.6.1.58, 2.6.1.60, 2.6.1.7, 2.6.1.9 | MetaCyc_GJU4_672_MONOMER | -

Subsystem: Tropane, piperidine and pyridine alkaloid biosynthesis